Streptococcus_41 (cgj-tang/MAMBO_MCMC_run): Transport
Organism: an organism or community that the file does not name
83 reactions and 86 genes.
The model file names no subsystems; reactions are grouped by the subsystem or pathway that their identifiers have in BiGG, VMH, KEGG or MetaCyc, so a group may be only a fragment of its pathway.

- H2O [cytosol_0] + ATP [cytosol_0] + met-L-ala-L [extracellular_0] => ADP [cytosol_0] + Phosphate [cytosol_0] + H+ [cytosol_0] + met-L-ala-L [cytosol_0]. Dipeptide transport via ABC system (met-ala) (EC 3.A.1.5.-), encoded by ((kb|g.882.peg.20) or (kb|g.882.peg.372) or (kb|g.882.peg.648) or (kb|g.882.peg.346) or (kb|g.882.peg.1852)) or ((kb|g.882.peg.16) or (kb|g.882.peg.951) or (kb|g.882.peg.844) or (kb|g.882.peg.220) or (kb|g.882.peg.204) or (kb|g.882.peg.503) or (kb|g.882.peg.703) or (kb|g.882.peg.400)) or ((kb|g.882.peg.555) or (kb|g.882.peg.540) or (kb|g.882.peg.657)) or ((kb|g.882.peg.134) or (kb|g.882.peg.906) or (kb|g.882.peg.258) or (kb|g.882.peg.349) or (kb|g.882.peg.755)).
- H2O [cytosol_0] + ATP [cytosol_0] + L-Valine [extracellular_0] => ADP [cytosol_0] + Phosphate [cytosol_0] + H+ [cytosol_0] + L-Valine [cytosol_0]. L-Valine-ABC transport (EC 3.6.3.22), encoded by (kb|g.882.peg.1252) or (kb|g.882.peg.1276) or (kb|g.882.peg.1992) or (kb|g.882.peg.1296) or (kb|g.882.peg.1989).
- H+ [extracellular_0] + L-Valine [extracellular_0] <=> H+ [cytosol_0] + L-Valine [cytosol_0]. L-valine transport in via proton symport, encoded by kb|g.882.peg.417.
- H2O [cytosol_0] + ATP [cytosol_0] + Ala-Leu [extracellular_0] => ADP [cytosol_0] + Phosphate [cytosol_0] + H+ [cytosol_0] + Ala-Leu [cytosol_0]. Dipeptide transport via ABC system (ala-leu) (EC 3.6.3.23, 3.A.1.5.-), encoded by ((kb|g.882.peg.20) or (kb|g.882.peg.372) or (kb|g.882.peg.648) or (kb|g.882.peg.346) or (kb|g.882.peg.1852)) or ((kb|g.882.peg.16) or (kb|g.882.peg.951) or (kb|g.882.peg.844) or (kb|g.882.peg.220) or (kb|g.882.peg.204) or (kb|g.882.peg.503) or (kb|g.882.peg.703) or (kb|g.882.peg.400)) or ((kb|g.882.peg.555) or (kb|g.882.peg.540) or (kb|g.882.peg.657)) or ((kb|g.882.peg.134) or (kb|g.882.peg.906) or (kb|g.882.peg.258) or (kb|g.882.peg.349) or (kb|g.882.peg.755)).
- H2O [cytosol_0] + ATP [cytosol_0] + Gly-Cys [extracellular_0] => ADP [cytosol_0] + Phosphate [cytosol_0] + Gly-Cys [cytosol_0]. Gly-Cys ABC transporters (EC 3.A.1.5.-), encoded by ((kb|g.882.peg.20) or (kb|g.882.peg.372) or (kb|g.882.peg.648) or (kb|g.882.peg.346) or (kb|g.882.peg.1852)) or ((kb|g.882.peg.16) or (kb|g.882.peg.951) or (kb|g.882.peg.844) or (kb|g.882.peg.220) or (kb|g.882.peg.204) or (kb|g.882.peg.503) or (kb|g.882.peg.703) or (kb|g.882.peg.400)) or ((kb|g.882.peg.555) or (kb|g.882.peg.540) or (kb|g.882.peg.657)) or ((kb|g.882.peg.134) or (kb|g.882.peg.906) or (kb|g.882.peg.258) or (kb|g.882.peg.349) or (kb|g.882.peg.755)).
- H2O [cytosol_0] + ATP [cytosol_0] + L-methionine R-oxide [extracellular_0] => ADP [cytosol_0] + Phosphate [cytosol_0] + H+ [cytosol_0] + L-methionine R-oxide [cytosol_0]. L-methionine R-oxide transport via ABC system, encoded by ((kb|g.882.peg.787) or (kb|g.882.peg.1461)) and (kb|g.882.peg.1136) and unknown gene.
- H2O [cytosol_0] + ATP [cytosol_0] + Phosphate [extracellular_0] <=> ADP [cytosol_0] + 2 Phosphate [cytosol_0] + H+ [cytosol_0]. Orthophosphate-ABC transport (EC 3.6.3.27, 3.A.1.7.-, 7.3.2.1), encoded by ((kb|g.882.peg.597) or (kb|g.882.peg.682)) and (kb|g.882.peg.798) and (kb|g.882.peg.772) and (kb|g.882.peg.647).
- H2O [cytosol_0] + ATP [cytosol_0] + Gly-Tyr [extracellular_0] => ADP [cytosol_0] + Phosphate [cytosol_0] + Gly-Tyr [cytosol_0]. Gly-Try ABC transporters (EC 3.A.1.5.-), encoded by ((kb|g.882.peg.20) or (kb|g.882.peg.372) or (kb|g.882.peg.648) or (kb|g.882.peg.346) or (kb|g.882.peg.1852)) or ((kb|g.882.peg.16) or (kb|g.882.peg.951) or (kb|g.882.peg.844) or (kb|g.882.peg.220) or (kb|g.882.peg.204) or (kb|g.882.peg.503) or (kb|g.882.peg.703) or (kb|g.882.peg.400)) or ((kb|g.882.peg.555) or (kb|g.882.peg.540) or (kb|g.882.peg.657)) or ((kb|g.882.peg.134) or (kb|g.882.peg.906) or (kb|g.882.peg.258) or (kb|g.882.peg.349) or (kb|g.882.peg.755)).
- H2O [cytosol_0] + ATP [cytosol_0] + Spermidine [extracellular_0] => ADP [cytosol_0] + Phosphate [cytosol_0] + H+ [cytosol_0] + Spermidine [cytosol_0]. Spermidine-ABC transport (EC 3.6.3.31), encoded by unknown gene and (kb|g.882.peg.405) and unknown gene and ((kb|g.882.peg.143) or (kb|g.882.peg.1585)) and (kb|g.882.peg.761) and unknown gene and ((kb|g.882.peg.1436) or (kb|g.882.peg.626)).
- Phosphoenolpyruvate [cytosol_0] + Dulcose [extracellular_0] <=> Pyruvate [cytosol_0] + Galactitol 1-phosphate [cytosol_0]. Galactitol transport via PEP:Pyr PTS, encoded by unknown gene and (kb|g.882.peg.167) and (kb|g.882.peg.583) and unknown genes.
- D-Glucose [extracellular_0] + Phosphoenolpyruvate [cytosol_0] <=> Pyruvate [cytosol_0] + D-glucose-6-phosphate [cytosol_0]. Glucose-phosphotransferase (PTS) system, encoded by unknown genes and (kb|g.882.peg.167) and (kb|g.882.peg.583) and unknown gene) or ((kb|g.882.peg.1826) and unknown gene).
- Phosphoenolpyruvate [cytosol_0] + D-Fructose [extracellular_0] <=> Pyruvate [cytosol_0] + D-fructose-1-phosphate [cytosol_0]. D-fructose transport via PEP:Pyr PTS, encoded by (kb|g.882.peg.167) and (kb|g.882.peg.583) and ((kb|g.882.peg.1625) or (kb|g.882.peg.1812) or (kb|g.882.peg.1990)) and ((kb|g.882.peg.1625) or (kb|g.882.peg.1812) or (kb|g.882.peg.1990)) and ((kb|g.882.peg.1625) or (kb|g.882.peg.1812) or (kb|g.882.peg.1990)).
- Phosphoenolpyruvate [cytosol_0] + Salicin [extracellular_0] <=> Pyruvate [cytosol_0] + Salicin-6P [cytosol_0]. salicin transport via PEP:Pyr PTS, encoded by (kb|g.882.peg.167) and ((kb|g.882.peg.1868) or (kb|g.882.peg.1634)) and (kb|g.882.peg.583) and ((kb|g.882.peg.1868) or (kb|g.882.peg.1634)) and ((kb|g.882.peg.1868) or (kb|g.882.peg.1634)).
- Phosphoenolpyruvate [cytosol_0] + D-Mannitol [extracellular_0] <=> Pyruvate [cytosol_0] + D-mannitol-1-phosphate [cytosol_0]. mannitol transport via PEP:Pyr PTS, encoded by (kb|g.882.peg.167) and unknown gene and (kb|g.882.peg.583) and unknown genes.
- Phosphoenolpyruvate [cytosol_0] + Sorbitol [extracellular_0] <=> Pyruvate [cytosol_0] + Sorbitol 6-phosphate [cytosol_0]. D-sorbitol transport via PEP:Pyr PTS, encoded by (kb|g.882.peg.167) and (kb|g.882.peg.583) and unknown genes.
- Phosphoenolpyruvate [cytosol_0] + GLUM [extracellular_0] <=> Pyruvate [cytosol_0] + D-Glucosamine phosphate [cytosol_0]. D-glucosamine transport via PEP:Pyr PTS, encoded by (kb|g.882.peg.167) and (kb|g.882.peg.583).
- Phosphoenolpyruvate [cytosol_0] + N-Acetyl-D-glucosamine [extracellular_0] <=> Pyruvate [cytosol_0] + N-Acetyl-D-glucosamine 6-phosphate [cytosol_0]. N-Acetyl-D-glucosamine transport via PEP:Pyr PTS, encoded by unknown gene and (kb|g.882.peg.167) and (kb|g.882.peg.583) and unknown gene.
- Phosphoenolpyruvate [cytosol_0] + TRHL [extracellular_0] <=> Pyruvate [cytosol_0] + Trehalose 6-phosphate [cytosol_0]. trehalose transport via PEP:Pyr PTS, encoded by (kb|g.882.peg.167) and ((kb|g.882.peg.1125) or (kb|g.882.peg.1072) or (kb|g.882.peg.1433)) and (kb|g.882.peg.583) and ((kb|g.882.peg.1125) or (kb|g.882.peg.1072) or (kb|g.882.peg.1433)).
- Phosphoenolpyruvate [cytosol_0] + D-Mannose [extracellular_0] <=> Pyruvate [cytosol_0] + D-mannose-6-phosphate [cytosol_0]. D-mannose transport via PEP:Pyr PTS, encoded by (kb|g.882.peg.1819) or ((kb|g.882.peg.167) and (kb|g.882.peg.1529) and (kb|g.882.peg.583) and (kb|g.882.peg.1961) and (kb|g.882.peg.1529)).
- Phosphoenolpyruvate [cytosol_0] + Sucrose [extracellular_0] <=> Pyruvate [cytosol_0] + 6-Phosphosucrose [cytosol_0]. sucrose transport via PEP:Pyr PTS, encoded by (kb|g.882.peg.167) and (kb|g.882.peg.583) and (kb|g.882.peg.67) and (kb|g.882.peg.67).
- Phosphoenolpyruvate [cytosol_0] + Maltose [extracellular_0] <=> Pyruvate [cytosol_0] + maltose-6-phosphate [cytosol_0]. maltose transport via PEP:Pyr PTS, encoded by (kb|g.882.peg.167) and (kb|g.882.peg.583) and (kb|g.882.peg.1826) and unknown gene.
- Phosphoenolpyruvate [cytosol_0] + Ursin [extracellular_0] <=> Pyruvate [cytosol_0] + Arbutin-6P [cytosol_0]. arbutin transport via PEP:Pyr PTS, encoded by (kb|g.882.peg.167) and ((kb|g.882.peg.1868) or (kb|g.882.peg.1634)) and (kb|g.882.peg.583) and ((kb|g.882.peg.1868) or (kb|g.882.peg.1634)) and ((kb|g.882.peg.1868) or (kb|g.882.peg.1634)).
- H+ [extracellular_0] + K+ [cytosol_0] <=> H+ [cytosol_0] + K+ [extracellular_0]. potassium transport out via proton antiport (EC 2.A.37.-.-), encoded by (kb|g.882.peg.1225) or (kb|g.882.peg.1921) or (kb|g.882.peg.1006) or (kb|g.882.peg.1338).
- H2O [cytosol_0] + ATP [cytosol_0] + Cys-Gly [extracellular_0] => ADP [cytosol_0] + Phosphate [cytosol_0] + H+ [cytosol_0] + Cys-Gly [cytosol_0]. Dipeptide transport via ABC system (cgly) (EC 3.6.3.23, 3.A.1.5.-), encoded by ((kb|g.882.peg.20) or (kb|g.882.peg.372) or (kb|g.882.peg.648) or (kb|g.882.peg.346) or (kb|g.882.peg.1852)) or ((kb|g.882.peg.16) or (kb|g.882.peg.951) or (kb|g.882.peg.844) or (kb|g.882.peg.220) or (kb|g.882.peg.204) or (kb|g.882.peg.503) or (kb|g.882.peg.703) or (kb|g.882.peg.400)) or ((kb|g.882.peg.555) or (kb|g.882.peg.540) or (kb|g.882.peg.657)) or ((kb|g.882.peg.134) or (kb|g.882.peg.906) or (kb|g.882.peg.258) or (kb|g.882.peg.349) or (kb|g.882.peg.755)).
- H2O [cytosol_0] + ATP [cytosol_0] + ala-L-glu-L [extracellular_0] => ADP [cytosol_0] + Phosphate [cytosol_0] + H+ [cytosol_0] + ala-L-glu-L [cytosol_0]. Dipeptide transport via ABC system (ala-glu) (EC 3.A.1.5.-), encoded by ((kb|g.882.peg.20) or (kb|g.882.peg.372) or (kb|g.882.peg.648) or (kb|g.882.peg.346) or (kb|g.882.peg.1852)) or ((kb|g.882.peg.16) or (kb|g.882.peg.951) or (kb|g.882.peg.844) or (kb|g.882.peg.220) or (kb|g.882.peg.204) or (kb|g.882.peg.503) or (kb|g.882.peg.703) or (kb|g.882.peg.400)) or ((kb|g.882.peg.555) or (kb|g.882.peg.540) or (kb|g.882.peg.657)) or ((kb|g.882.peg.134) or (kb|g.882.peg.906) or (kb|g.882.peg.258) or (kb|g.882.peg.349) or (kb|g.882.peg.755)).
- H2O [cytosol_0] + ATP [cytosol_0] + L-Methionine [extracellular_0] => ADP [cytosol_0] + Phosphate [cytosol_0] + L-Methionine [cytosol_0] + H+ [cytosol_0]. L-Methionine ABC transport (EC 3.6.3.22), encoded by ((kb|g.882.peg.787) or (kb|g.882.peg.1461)) and (kb|g.882.peg.1136) and unknown gene.
- H+ [extracellular_0] + XAN [extracellular_0] <=> H+ [cytosol_0] + XAN [cytosol_0]. Xanthine ion-coupled transport (EC 2.A.40.-.-), encoded by (kb|g.882.peg.916) or (kb|g.882.peg.579).
- H2O [cytosol_0] + ATP [cytosol_0] + gly-asp-L [extracellular_0] => ADP [cytosol_0] + Phosphate [cytosol_0] + H+ [cytosol_0] + gly-asp-L [cytosol_0]. Dipeptide transport via ABC system (gly-asp) (EC 3.6.3.23), encoded by ((kb|g.882.peg.20) or (kb|g.882.peg.372) or (kb|g.882.peg.648) or (kb|g.882.peg.346) or (kb|g.882.peg.1852)) or ((kb|g.882.peg.16) or (kb|g.882.peg.951) or (kb|g.882.peg.844) or (kb|g.882.peg.220) or (kb|g.882.peg.204) or (kb|g.882.peg.503) or (kb|g.882.peg.703) or (kb|g.882.peg.400)) or ((kb|g.882.peg.555) or (kb|g.882.peg.540) or (kb|g.882.peg.657)) or ((kb|g.882.peg.134) or (kb|g.882.peg.906) or (kb|g.882.peg.258) or (kb|g.882.peg.349) or (kb|g.882.peg.755)).
- H2O [cytosol_0] + ATP [cytosol_0] + Ala-His [extracellular_0] => ADP [cytosol_0] + Phosphate [cytosol_0] + H+ [cytosol_0] + Ala-His [cytosol_0]. Dipeptide transport via ABC system (ala-his) (EC 3.6.3.23, 3.A.1.5.-), encoded by ((kb|g.882.peg.20) or (kb|g.882.peg.372) or (kb|g.882.peg.648) or (kb|g.882.peg.346) or (kb|g.882.peg.1852)) or ((kb|g.882.peg.16) or (kb|g.882.peg.951) or (kb|g.882.peg.844) or (kb|g.882.peg.220) or (kb|g.882.peg.204) or (kb|g.882.peg.503) or (kb|g.882.peg.703) or (kb|g.882.peg.400)) or ((kb|g.882.peg.555) or (kb|g.882.peg.540) or (kb|g.882.peg.657)) or ((kb|g.882.peg.134) or (kb|g.882.peg.906) or (kb|g.882.peg.258) or (kb|g.882.peg.349) or (kb|g.882.peg.755)).
- H2O [cytosol_0] + ATP [cytosol_0] + L-Cysteine [extracellular_0] => ADP [cytosol_0] + Phosphate [cytosol_0] + H+ [cytosol_0] + L-Cysteine [cytosol_0]. Cysteine uptake (EC 3.6.3.21), encoded by (kb|g.882.peg.74) or (kb|g.882.peg.1720) or (kb|g.882.peg.1606).
- H2O [cytosol_0] + ATP [cytosol_0] + Gly-Leu [extracellular_0] => ADP [cytosol_0] + Phosphate [cytosol_0] + Gly-Leu [cytosol_0]. Gly-Leu ABC transporters (EC 3.A.1.5.-), encoded by ((kb|g.882.peg.20) or (kb|g.882.peg.372) or (kb|g.882.peg.648) or (kb|g.882.peg.346) or (kb|g.882.peg.1852)) or ((kb|g.882.peg.16) or (kb|g.882.peg.951) or (kb|g.882.peg.844) or (kb|g.882.peg.220) or (kb|g.882.peg.204) or (kb|g.882.peg.503) or (kb|g.882.peg.703) or (kb|g.882.peg.400)) or ((kb|g.882.peg.555) or (kb|g.882.peg.540) or (kb|g.882.peg.657)) or ((kb|g.882.peg.134) or (kb|g.882.peg.906) or (kb|g.882.peg.258) or (kb|g.882.peg.349) or (kb|g.882.peg.755)).
- H2O [cytosol_0] + ATP [cytosol_0] + ala-L-asp-L [extracellular_0] => ADP [cytosol_0] + Phosphate [cytosol_0] + H+ [cytosol_0] + ala-L-asp-L [cytosol_0]. Dipeptide transport via ABC system (ala-asp) (EC 3.6.3.23, 3.A.1.5.-), encoded by ((kb|g.882.peg.20) or (kb|g.882.peg.372) or (kb|g.882.peg.648) or (kb|g.882.peg.346) or (kb|g.882.peg.1852)) or ((kb|g.882.peg.16) or (kb|g.882.peg.951) or (kb|g.882.peg.844) or (kb|g.882.peg.220) or (kb|g.882.peg.204) or (kb|g.882.peg.503) or (kb|g.882.peg.703) or (kb|g.882.peg.400)) or ((kb|g.882.peg.555) or (kb|g.882.peg.540) or (kb|g.882.peg.657)) or ((kb|g.882.peg.134) or (kb|g.882.peg.906) or (kb|g.882.peg.258) or (kb|g.882.peg.349) or (kb|g.882.peg.755)).
- H2O [cytosol_0] + ATP [cytosol_0] + Ala-Gln [extracellular_0] => ADP [cytosol_0] + Phosphate [cytosol_0] + H+ [cytosol_0] + Ala-Gln [cytosol_0]. Dipeptide transport via ABC system (ala-gln) (EC 3.6.3.23, 3.A.1.5.-), encoded by ((kb|g.882.peg.20) or (kb|g.882.peg.372) or (kb|g.882.peg.648) or (kb|g.882.peg.346) or (kb|g.882.peg.1852)) or ((kb|g.882.peg.16) or (kb|g.882.peg.951) or (kb|g.882.peg.844) or (kb|g.882.peg.220) or (kb|g.882.peg.204) or (kb|g.882.peg.503) or (kb|g.882.peg.703) or (kb|g.882.peg.400)) or ((kb|g.882.peg.555) or (kb|g.882.peg.540) or (kb|g.882.peg.657)) or ((kb|g.882.peg.134) or (kb|g.882.peg.906) or (kb|g.882.peg.258) or (kb|g.882.peg.349) or (kb|g.882.peg.755)).
- H2O [cytosol_0] + ATP [cytosol_0] + L-Isoleucine [extracellular_0] => ADP [cytosol_0] + Phosphate [cytosol_0] + H+ [cytosol_0] + L-Isoleucine [cytosol_0]. L-Isoleucine-ABC transport (EC 3.6.3.22), encoded by (kb|g.882.peg.1252) or (kb|g.882.peg.1276) or (kb|g.882.peg.1992) or (kb|g.882.peg.1989) or (kb|g.882.peg.1296).
- H+ [extracellular_0] + L-Isoleucine [extracellular_0] <=> H+ [cytosol_0] + L-Isoleucine [cytosol_0]. Branched chain amino acid:H+ symporter (Isoleucine), encoded by kb|g.882.peg.417.
- H2O [cytosol_0] + ATP [cytosol_0] + L-Leucine [extracellular_0] => ADP [cytosol_0] + Phosphate [cytosol_0] + H+ [cytosol_0] + L-Leucine [cytosol_0]. L-Leucine-ABC transport (EC 3.6.3.22), encoded by (kb|g.882.peg.1252) or (kb|g.882.peg.1276) or (kb|g.882.peg.1992) or (kb|g.882.peg.1989) or (kb|g.882.peg.1296).
- H+ [extracellular_0] + L-Leucine [extracellular_0] <=> H+ [cytosol_0] + L-Leucine [cytosol_0]. Branched chain amino acid:H+ symporter (Leucine), encoded by kb|g.882.peg.417.
- H2O [cytosol_0] + ATP [cytosol_0] + Fe2+ [extracellular_0] => ADP [cytosol_0] + Phosphate [cytosol_0] + H+ [cytosol_0] + Fe2+ [cytosol_0]. iron (II) transport via ABC system, encoded by kb|g.882.peg.1913.
- Cl- [extracellular_0] <=> Cl- [cytosol_0]. chlorideion transport out via diffusion, encoded by (kb|g.882.peg.946) or (kb|g.882.peg.435).
- H2O [cytosol_0] + ATP [cytosol_0] + BIOT [extracellular_0] => ADP [cytosol_0] + Phosphate [cytosol_0] + H+ [cytosol_0] + BIOT [cytosol_0]. Biotin ABC transporter, encoded by kb|g.882.peg.1886.
- H2O [cytosol_0] + ATP [cytosol_0] + gly-glu-L [extracellular_0] => ADP [cytosol_0] + Phosphate [cytosol_0] + H+ [cytosol_0] + gly-glu-L [cytosol_0]. Dipeptide transport via ABC system (gly-glu), encoded by ((kb|g.882.peg.20) or (kb|g.882.peg.372) or (kb|g.882.peg.648) or (kb|g.882.peg.346) or (kb|g.882.peg.1852)) or ((kb|g.882.peg.16) or (kb|g.882.peg.951) or (kb|g.882.peg.844) or (kb|g.882.peg.220) or (kb|g.882.peg.204) or (kb|g.882.peg.503) or (kb|g.882.peg.703) or (kb|g.882.peg.400)) or ((kb|g.882.peg.555) or (kb|g.882.peg.540) or (kb|g.882.peg.657)) or ((kb|g.882.peg.134) or (kb|g.882.peg.906) or (kb|g.882.peg.258) or (kb|g.882.peg.349) or (kb|g.882.peg.755)).
- Mn2+ [extracellular_0] + H+ [extracellular_0] => Mn2+ [cytosol_0] + H+ [cytosol_0]. manganese transport in via proton symport (EC 2.A.55.-.-), encoded by kb|g.882.peg.1582.
- K+ [extracellular_0] <=> K+ [cytosol_0]. Potassium uptake (EC 1.A.1.-.-), encoded by kb|g.882.peg.76.
- H2O [cytosol_0] + ATP [cytosol_0] + Gly-Gln [extracellular_0] => ADP [cytosol_0] + Phosphate [cytosol_0] + H+ [cytosol_0] + Gly-Gln [cytosol_0]. Dipeptide transport via ABC system (gly-gln) (EC 3.6.3.23, 3.A.1.5.-), encoded by ((kb|g.882.peg.20) or (kb|g.882.peg.372) or (kb|g.882.peg.648) or (kb|g.882.peg.346) or (kb|g.882.peg.1852)) or ((kb|g.882.peg.16) or (kb|g.882.peg.951) or (kb|g.882.peg.844) or (kb|g.882.peg.220) or (kb|g.882.peg.204) or (kb|g.882.peg.503) or (kb|g.882.peg.703) or (kb|g.882.peg.400)) or ((kb|g.882.peg.555) or (kb|g.882.peg.540) or (kb|g.882.peg.657)) or ((kb|g.882.peg.134) or (kb|g.882.peg.906) or (kb|g.882.peg.258) or (kb|g.882.peg.349) or (kb|g.882.peg.755)).
- H2O [cytosol_0] + ATP [cytosol_0] + gly-asn-L [extracellular_0] => ADP [cytosol_0] + Phosphate [cytosol_0] + H+ [cytosol_0] + gly-asn-L [cytosol_0]. Dipeptide transport via ABC system (gly-asn) (EC 3.A.1.5.-), encoded by ((kb|g.882.peg.20) or (kb|g.882.peg.372) or (kb|g.882.peg.648) or (kb|g.882.peg.346) or (kb|g.882.peg.1852)) or ((kb|g.882.peg.16) or (kb|g.882.peg.951) or (kb|g.882.peg.844) or (kb|g.882.peg.220) or (kb|g.882.peg.204) or (kb|g.882.peg.503) or (kb|g.882.peg.703) or (kb|g.882.peg.400)) or ((kb|g.882.peg.555) or (kb|g.882.peg.540) or (kb|g.882.peg.657)) or ((kb|g.882.peg.134) or (kb|g.882.peg.906) or (kb|g.882.peg.258) or (kb|g.882.peg.349) or (kb|g.882.peg.755)).
- H2O [cytosol_0] + ATP [cytosol_0] + Cd2+ [cytosol_0] => ADP [cytosol_0] + Phosphate [cytosol_0] + H+ [cytosol_0] + Cd2+ [extracellular_0]. cadmium transport out via ABC system (EC 3.6.3.3, 3.6.3.46, 3.A.3.-.-), encoded by kb|g.882.peg.1635.
- H+ [extracellular_0] + K+ [extracellular_0] + Cd2+ [cytosol_0] <=> H+ [cytosol_0] + K+ [cytosol_0] + Cd2+ [extracellular_0]. cadminum transport out via antiport, encoded by kb|g.882.peg.2004.
- fe3 [extracellular_0] => fe3 [cytosol_0]. FE3t4, encoded by (kb|g.882.peg.432) and (kb|g.882.peg.36).
- H2O [cytosol_0] + ATP [cytosol_0] + L-Methionine S-oxide [extracellular_0] => ADP [cytosol_0] + Phosphate [cytosol_0] + H+ [cytosol_0] + L-Methionine S-oxide [cytosol_0]. L-methionine S-oxide transport via ABC system, encoded by ((kb|g.882.peg.787) or (kb|g.882.peg.1461)) and (kb|g.882.peg.1136) and unknown gene.
- H2O [cytosol_0] + ATP [cytosol_0] + Hg2+ [cytosol_0] => ADP [cytosol_0] + Phosphate [cytosol_0] + H+ [cytosol_0] + Hg2+ [extracellular_0]. Mercury (Hg+2) ABC transporter, encoded by kb|g.882.peg.1635.
- H2O [cytosol_0] + ATP [cytosol_0] + Ferrichrome [extracellular_0] => ADP [cytosol_0] + Phosphate [cytosol_0] + H+ [cytosol_0] + Ferrichrome [cytosol_0]. Ferrichrome ABC transport, encoded by (kb|g.882.peg.171) and (kb|g.882.peg.638) and (kb|g.882.peg.515).
- Sulfate [extracellular_0] + H+ [extracellular_0] <=> Sulfate [cytosol_0] + H+ [cytosol_0]. sulfate transport in via proton symport (EC 2.A.53.-.-), encoded by unknown gene.
- H2O [cytosol_0] + ATP [cytosol_0] + L-alanylglycine [extracellular_0] => ADP [cytosol_0] + Phosphate [cytosol_0] + H+ [cytosol_0] + L-alanylglycine [cytosol_0]. Dipeptide transport via ABC system (ala-gly) (EC 3.6.3.23, 3.A.1.5.-), encoded by ((kb|g.882.peg.20) or (kb|g.882.peg.372) or (kb|g.882.peg.648) or (kb|g.882.peg.346) or (kb|g.882.peg.1852)) or ((kb|g.882.peg.16) or (kb|g.882.peg.951) or (kb|g.882.peg.844) or (kb|g.882.peg.220) or (kb|g.882.peg.204) or (kb|g.882.peg.503) or (kb|g.882.peg.703) or (kb|g.882.peg.400)) or ((kb|g.882.peg.555) or (kb|g.882.peg.540) or (kb|g.882.peg.657)) or ((kb|g.882.peg.134) or (kb|g.882.peg.906) or (kb|g.882.peg.258) or (kb|g.882.peg.349) or (kb|g.882.peg.755)).
- H2O [cytosol_0] + ATP [cytosol_0] + Gly-Met [extracellular_0] => ADP [cytosol_0] + Phosphate [cytosol_0] + H+ [cytosol_0] + Gly-Met [cytosol_0]. Dipeptide transport via ABC system (gly-met) (EC 3.6.3.23, 3.A.1.5.-), encoded by ((kb|g.882.peg.20) or (kb|g.882.peg.372) or (kb|g.882.peg.648) or (kb|g.882.peg.346) or (kb|g.882.peg.1852)) or ((kb|g.882.peg.16) or (kb|g.882.peg.951) or (kb|g.882.peg.844) or (kb|g.882.peg.220) or (kb|g.882.peg.204) or (kb|g.882.peg.503) or (kb|g.882.peg.703) or (kb|g.882.peg.400)) or ((kb|g.882.peg.555) or (kb|g.882.peg.540) or (kb|g.882.peg.657)) or ((kb|g.882.peg.134) or (kb|g.882.peg.906) or (kb|g.882.peg.258) or (kb|g.882.peg.349) or (kb|g.882.peg.755)).
- H+ [extracellular_0] + Uracil [extracellular_0] <=> H+ [cytosol_0] + Uracil [cytosol_0]. Uracil ion-coupled transport (EC 2.A.40.-.-), encoded by kb|g.882.peg.1708.
- H2O [cytosol_0] + ATP [cytosol_0] + Pb [cytosol_0] => ADP [cytosol_0] + Phosphate [cytosol_0] + H+ [cytosol_0] + Pb [extracellular_0]. Lead (Pb+2) ABC transporter, encoded by kb|g.882.peg.1635.
- Co2+ [cytosol_0] <=> Co2+ [extracellular_0]. cobalt transport in/out via permease (no H+), encoded by (kb|g.882.peg.500) or (kb|g.882.peg.935).
- H2O [cytosol_0] + ATP [cytosol_0] + Gly-Phe [extracellular_0] => ADP [cytosol_0] + Phosphate [cytosol_0] + Gly-Phe [cytosol_0]. Gly-Phe ABC transporters (EC 3.A.1.5.-), encoded by ((kb|g.882.peg.20) or (kb|g.882.peg.372) or (kb|g.882.peg.648) or (kb|g.882.peg.346) or (kb|g.882.peg.1852)) or ((kb|g.882.peg.16) or (kb|g.882.peg.951) or (kb|g.882.peg.844) or (kb|g.882.peg.220) or (kb|g.882.peg.204) or (kb|g.882.peg.503) or (kb|g.882.peg.703) or (kb|g.882.peg.400)) or ((kb|g.882.peg.555) or (kb|g.882.peg.540) or (kb|g.882.peg.657)) or ((kb|g.882.peg.134) or (kb|g.882.peg.906) or (kb|g.882.peg.258) or (kb|g.882.peg.349) or (kb|g.882.peg.755)).
- Urea [extracellular_0] <=> Urea [cytosol_0]. Urea transport via facilitate diffusion, encoded by kb|g.882.peg.1406.
- H2O [cytosol_0] + ATP [cytosol_0] + Putrescine [extracellular_0] => ADP [cytosol_0] + Phosphate [cytosol_0] + H+ [cytosol_0] + Putrescine [cytosol_0]. Putrescine-ABC transport (EC 3.6.3.31), encoded by unknown gene and (kb|g.882.peg.405) and unknown gene and ((kb|g.882.peg.143) or (kb|g.882.peg.1585)) and (kb|g.882.peg.761) and unknown gene and ((kb|g.882.peg.1436) or (kb|g.882.peg.626)).
- H2O [cytosol_0] + ATP [cytosol_0] + ala-L-Thr-L [extracellular_0] => ADP [cytosol_0] + Phosphate [cytosol_0] + H+ [cytosol_0] + ala-L-Thr-L [cytosol_0]. Dipeptide transport via ABC system (ala-thr) (EC 3.A.1.5.-), encoded by ((kb|g.882.peg.20) or (kb|g.882.peg.372) or (kb|g.882.peg.648) or (kb|g.882.peg.346) or (kb|g.882.peg.1852)) or ((kb|g.882.peg.16) or (kb|g.882.peg.951) or (kb|g.882.peg.844) or (kb|g.882.peg.220) or (kb|g.882.peg.204) or (kb|g.882.peg.503) or (kb|g.882.peg.703) or (kb|g.882.peg.400)) or ((kb|g.882.peg.555) or (kb|g.882.peg.540) or (kb|g.882.peg.657)) or ((kb|g.882.peg.134) or (kb|g.882.peg.906) or (kb|g.882.peg.258) or (kb|g.882.peg.349) or (kb|g.882.peg.755)).
- H2O [cytosol_0] + ATP [cytosol_0] + D-Methionine [extracellular_0] => ADP [cytosol_0] + Phosphate [cytosol_0] + H+ [cytosol_0] + D-Methionine [cytosol_0]. D-Methionine-ABC transport (EC 7.4.2.j), encoded by ((kb|g.882.peg.787) or (kb|g.882.peg.1461)) and (kb|g.882.peg.1136) and unknown gene.
- H2O [cytosol_0] + ATP [cytosol_0] + gly-pro-L [extracellular_0] => ADP [cytosol_0] + Phosphate [cytosol_0] + H+ [cytosol_0] + gly-pro-L [cytosol_0]. Dipeptide transport via ABC system (gly-pro-L) (EC 3.A.1.5.-), encoded by ((kb|g.882.peg.20) or (kb|g.882.peg.372) or (kb|g.882.peg.648) or (kb|g.882.peg.346) or (kb|g.882.peg.1852)) or ((kb|g.882.peg.16) or (kb|g.882.peg.951) or (kb|g.882.peg.844) or (kb|g.882.peg.220) or (kb|g.882.peg.204) or (kb|g.882.peg.503) or (kb|g.882.peg.703) or (kb|g.882.peg.400)) or ((kb|g.882.peg.555) or (kb|g.882.peg.540) or (kb|g.882.peg.657)) or ((kb|g.882.peg.134) or (kb|g.882.peg.906) or (kb|g.882.peg.258) or (kb|g.882.peg.349) or (kb|g.882.peg.755)).
- H+ [extracellular_0] + Riboflavin [extracellular_0] <=> H+ [cytosol_0] + Riboflavin [cytosol_0]. riboflavin transport in/out via proton symport, encoded by kb|g.882.peg.1157.
- H2O [cytosol_0] + ATP [cytosol_0] + fe3 [extracellular_0] => ADP [cytosol_0] + Phosphate [cytosol_0] + H+ [cytosol_0] + fe3 [cytosol_0]. Fe3+-ABC transport (EC 3.6.3.30, 7.2.2.e), encoded by unknown gene.
- H2O [cytosol_0] => H2O [extracellular_0]. H2Ot5, encoded by unknown gene.
- CO2 [extracellular_0] <=> CO2 [cytosol_0]. CO2 transport via diffusion, encoded by unknown gene.
- O2 [extracellular_0] <=> O2 [cytosol_0]. O2 transport via diffusion, encoded by unknown gene.
- Menaquinone 7 [extracellular_0] => Menaquinone 7 [cytosol_0]. Menaquinone transport, encoded by unknown gene.
- H+ [extracellular_0] + Thiamin [extracellular_0] => H+ [cytosol_0] + Thiamin [cytosol_0]. Thiamine transport in via proton symport, encoded by unknown gene.
- Lanosterol [extracellular_0] => Lanosterol [cytosol_0]. ATP-dependent permease AUS1, encoded by unknown gene.
- H2O [cytosol_0] + ATP [cytosol_0] + Heme [extracellular_0] => ADP [cytosol_0] + Phosphate [cytosol_0] + Heme [cytosol_0] + H+ [cytosol_0]. Heme-ABC transport, encoded by unknown gene.
- L-Lysine [extracellular_0] + H+ [extracellular_0] => L-Lysine [cytosol_0] + H+ [cytosol_0]. L-lysine reversible transport via proton symport, encoded by unknown gene.
- H+ [extracellular_0] + Folate [extracellular_0] => H+ [cytosol_0] + Folate [cytosol_0]. FOLt, encoded by unknown gene.
- Ca2+ [extracellular_0] + H+ [cytosol_0] => Ca2+ [cytosol_0] + H+ [extracellular_0]. calcium transport in/out via proton antiporter (EC 2.A.19.-.-), encoded by unknown gene.
- CoA [extracellular_0] => CoA [cytosol_0]. CoA transporter, encoded by unknown gene.
- Nicotinamide ribonucleotide [extracellular_0] => Nicotinamide ribonucleotide [cytosol_0]. NMN permease, encoded by unknown gene.
- Mg [cytosol_0] <=> Mg [extracellular_0]. magnesium transport in/out via permease (no H+) (EC 1.A.35.-.-), encoded by (kb|g.882.peg.500) or (kb|g.882.peg.935).
- H2O [cytosol_0] + ATP [cytosol_0] + Mg [extracellular_0] => ADP [cytosol_0] + Phosphate [cytosol_0] + H+ [cytosol_0] + Mg [cytosol_0]. magnesium transport via ABC system (EC 3.6.3.2, 7.2.2.m), encoded by unknown gene.
- Zn2+ [cytosol_0] + H+ [extracellular_0] + K+ [extracellular_0] <=> Zn2+ [extracellular_0] + H+ [cytosol_0] + K+ [cytosol_0]. ZN2t4, encoded by kb|g.882.peg.2004.
- H2O [cytosol_0] + ATP [cytosol_0] + Zn2+ [extracellular_0] => ADP [cytosol_0] + Phosphate [cytosol_0] + Zn2+ [cytosol_0] + H+ [cytosol_0]. Zinc-ABC transport (EC 3.A.1.15.-, 7.2.2.s), encoded by (kb|g.882.peg.1455) and unknown gene and (kb|g.882.peg.1608).
- H2O [cytosol_0] + ATP [cytosol_0] + Cu2+ [extracellular_0] => ADP [cytosol_0] + Phosphate [cytosol_0] + Cu2+ [cytosol_0] + H+ [cytosol_0]. Copper transport via ABC system, encoded by (kb|g.882.peg.1635) or (kb|g.882.peg.168).
- H2O [cytosol_0] + ATP [cytosol_0] + Cu2+ [cytosol_0] => ADP [cytosol_0] + Phosphate [cytosol_0] + Cu2+ [extracellular_0] + H+ [cytosol_0]. Copper export via ATPase (EC 3.6.3.-, 3.6.3.4, 3.A.3.-.-), encoded by (kb|g.882.peg.1635) or (kb|g.882.peg.168).